Transport, Nuclear in Saccharomyces cerevisiae S288C
Subsystem of SciMM904wyr1 (JBEI/jqmm), a genome-scale metabolic model of Saccharomyces cerevisiae S288C. It holds 28 reactions.

1. Acetyl CoA transport  nuclear (ACCOAtn)
   Acetyl-CoA [cytosol] <=> Acetyl-CoA [nucleus]

2. 2 oxoglutarate nuclear transport via proton symport (AKGt2n)
   2-Oxoglutarate [cytosol] + H+ [cytosol] <=> 2-Oxoglutarate [nucleus] + H+ [nucleus]

3. AMP transport via diffusion  cytosol to nucleus (AMPtn)
   AMP [nucleus] <=> AMP [cytosol]

4. N carbomoyl L aspartate transport  diffusion (CBASPtn)
   N-Carbamoyl-L-aspartate [nucleus] <=> N-Carbamoyl-L-aspartate [cytosol]

5. Carbamoyl phosphate nuclear transport via diffusion (CBPtn)
   Carbamoyl phosphate [cytosol] <=> Carbamoyl phosphate [nucleus]

6. CDP nuclear transport (CDPtn)
   CDP [cytosol] <=> CDP [nucleus]

7. CO2 nuclear transport via diffusion (CO2tn)
   CO2 [nucleus] <=> CO2 [cytosol]

8. Coenzyme A transport  nuclear (COAtn)
   Coenzyme A [cytosol] <=> Coenzyme A [nucleus]

9. DADP nuclear transport (DADPtn)
   dADP [cytosol] <=> dADP [nucleus]

10. DCDP nuclear transport (DCDPtn)
   dCDP [cytosol] <=> dCDP [nucleus]

11. DGDP nuclear transport (DGDPtn)
   dGDP [cytosol] <=> dGDP [nucleus]

12. DUMP nuclear transport (DUMPtn)
   dUMP [cytosol] <=> dUMP [nucleus]

13. GDP nuclear transport (GDPtn)
   GDP [cytosol] <=> GDP [nucleus]

14. Glutamine nuclear transport via proton symport (GLNt2n)
   L-Glutamine [cytosol] + H+ [cytosol] <=> L-Glutamine [nucleus] + H+ [nucleus]

15. Glutamate nuclear transport via proton symport (GLUt2n)
   L-Glutamate [cytosol] + H+ [cytosol] <=> L-Glutamate [nucleus] + H+ [nucleus]

16. Hydrogen peroxide nuclear transport (H2O2tn)
   Hydrogen peroxide [cytosol] <=> Hydrogen peroxide [nucleus]

17. H2O transport  nuclear (H2Otn)
   H2O [nucleus] <=> H2O [cytosol]

18. Bicarbonate nuclear transport via diffusion (HCO3tn)
   Bicarbonate [cytosol] <=> Bicarbonate [nucleus]

19. 1D myo Inositol 1 4 5 trisphosphate nuclear transport via diffusion (MI145Ptn)
   1D-myo-Inositol 1,4,5-trisphosphate [cytosol] <=> 1D-myo-Inositol 1,4,5-trisphosphate [nucleus]

20. Inositol hexakisphosphate nuclear transport  diffusion (MINOHPtn)
   myo-Inositol hexakisphosphate [cytosol] <=> myo-Inositol hexakisphosphate [nucleus]

21. NAD transport  nuclear through pores (NADtn)
   Nicotinamide adenine dinucleotide [nucleus] <=> Nicotinamide adenine dinucleotide [cytosol]

22. Ammonia nuclear transport (NH4tn)
   Ammonium [cytosol] <=> Ammonium [nucleus]

23. Phosphate nuclear transport via proton symport (PIt2n)
   H+ [cytosol] + Phosphate [cytosol] <=> H+ [nucleus] + Phosphate [nucleus]

24. Phosphatidyl 1D myo insoitol nuclear transport  yeast specific (PTD1INOtn_SC)
   phosphatidyl-1D-myo-inositol, yeast-specific [cytosol] <=> phosphatidyl-1D-myo-inositol, yeast-specific [nucleus]

25. Phosphatidyl 1D myo 4 inositol nuclear transport  yeast specific (PTD4INOtn_SC)
   phosphatidyl-1D-myo-4-inositol, yeast specific [cytosol] <=> phosphatidyl-1D-myo-4-inositol, yeast specific [nucleus]

26. UMP nuclear transport (UMPtn)
   UMP [cytosol] <=> UMP [nucleus]

27. Aspartate nuclear transport via proton symport (ASPt2n)
   L-Aspartate [cytosol] + H+ [cytosol] <=> L-Aspartate [nucleus] + H+ [nucleus]

28. L aspartate nuclear transport via diffusion (ASPt5n)
   L-Aspartate [nucleus] <=> L-Aspartate [cytosol]